AGORA2 Lactococcus garvieae Lg2: Flavonoid, isoflavonoid, and polyphenol metabolism
Organism: Lactococcus garvieae Lg2
14 reactions and 11 genes.
Reactions are grouped by the subsystem they have in other AGORA2 strains.

1. S-Adenosyl-L-methionine:zymosterol C-methyltransferase (AMZMT)
   S-Adenosyl-L-methionine + zymosterol <-> S-Adenosyl-L-homocysteine + Fecosterol + H+  (cytoplasm)
   Genes: WP_014024966.1 or LCGL_RS15950

2. S-Adenosyl-L-methionine: Cycloartenol Methyltransferase (CARTNLMT)
   S-Adenosyl-L-methionine + Cycloartenol <-> 24-Methylenecycloartanol + S-Adenosyl-L-homocysteine + H+  (cytoplasm)
   Genes: WP_014024966.1 or LCGL_RS15950

3. S-Adenosyl-L-methionine:5,7,4-trihydroxyflavone 4-O-methyltransferase (SMTHFMT)
   S-Adenosyl-L-methionine + Apigenin <-> Acacetin + S-Adenosyl-L-homocysteine + H+  (cytoplasm)
   Genes: WP_014570986.1 or LCGL_RS16640

4. Deoxylimonate A-ring-lactonohydrolase (DOLH)
   Deoxylimonate + H2O <-> Deoxylimononic acid D-ring-lactone + H+  (cytoplasm)
   Genes: LCGL_RS11090

5. hydroxycinnamoyl-CoA:anthocyanidin 3,5-diglucoside 5-O-glucoside-6-O-hydroxycinnamoyltransferase (HCCOAHCLT)
   Caffeoyl-CoA + Pelargonidin 3,5-di-beta-D-glucoside <-> CoA + H+ + Pelargonidin 3-glucoside 5-caffeoylglucoside  (cytoplasm)
   Genes: LCGL_RS18175

6. hydroxycinnamoyl-CoA:anthocyanidin 3,5-diglucoside 5-O-glucoside-6-O-hydroxycinnamoyltransferase (HCCOAHCMLT)
   Caffeoyl-CoA + Delphinidin 3,5-diglucoside <-> CoA + Delphinidin 3-glucoside 5-caffoyl-glucoside + H+  (cytoplasm)
   Genes: LCGL_RS18175

7. hydroxycinnamoyl-CoA:anthocyanidin 3,5-diglucoside 5-O-glucoside-6-O-hydroxycinnamoyltransferase (HCCOAHCT)
   4-coumaroyl-CoA(4-) + Pelargonidin 3,5-di-beta-D-glucoside <-> Pelargonidin 3-O-beta-D-glucoside 5-O-(6-coumaroyl-beta-D-glucoside) + CoA  (cytoplasm)
   Genes: LCGL_RS18175

8. hydroxycinnamoyl-CoA:anthocyanidin 3,5-diglucoside 5-O-glucoside-6-O-hydroxycinnamoyltransferase (HCLCOAHCT)
   4-coumaroyl-CoA(4-) + Delphinidin 3,5-diglucoside <-> Delphinidin 3-O-beta-D-glucoside 5-O-(6-coumaroyl-beta-D-glucoside) + CoA  (cytoplasm)
   Genes: LCGL_RS18175

9. hydroxycinnamoyl-CoA:anthocyanidin 3,5-diglucoside 5-O-glucoside-6-O-hydroxycinnamoyltransferase (HCMLCOAHCLT)
   Caffeoyl-CoA + Cyanin <-> Cyanidin 3-glucoside 5-caffeoylglucoside + CoA + H+  (cytoplasm)
   Genes: LCGL_RS18175

10. hydroxycinnamoyl-CoA:anthocyanidin 3,5-diglucoside 5-O-glucoside-6-O-hydroxycinnamoyltransferase (HCMLCOAHCT)
   4-coumaroyl-CoA(4-) + Cyanin <-> Cyanidin 3-O-beta-D-glucoside 5-O-(6-coumaroyl-beta-D-glucoside) + CoA  (cytoplasm)
   Genes: LCGL_RS18175

11. thiomorpholine-3-carboxylate:NADP+ 5,6-oxidoreductase (TMCOR)
   NADP+ + Thiomorpholine 3-carboxylate <-> 3,4-Dehydrothiomorpholine-3-carboxylate + H+ + NADPH  (cytoplasm)
   Genes: I6G86_RS00615

12. thiomorpholine-3-carboxylate:NAD+ 5,6-oxidoreductase (TMRPNCOR)
   NAD+ + Thiomorpholine 3-carboxylate <-> 3,4-Dehydrothiomorpholine-3-carboxylate + H+ + NADH  (cytoplasm)
   Genes: I6G86_RS00615

13. violaxanthin-neoxanthin isomerase (epoxide-opening) (VXNTHNNI)
   Violaxanthin <-> Neoxanthin  (cytoplasm)
   Genes: I6G86_RS09530 or I6G86_RS09715 or I6G86_RS00795 or LCGL_RS11070

14. violaxanthin-neoxanthin isomerase (epoxide-opening) (VXTHNNXI)
   9-cis-Neoxanthin <-> 9-cis-Violaxanthin  (cytoplasm)
   Genes: LCGL_RS11070 or I6G86_RS00795 or I6G86_RS09715 or I6G86_RS09530

Genes: WP_014024966.1, LCGL_RS15950, LCGL_RS11090, LCGL_RS18175, WP_014570986.1, LCGL_RS16640, I6G86_RS00615, I6G86_RS09530, I6G86_RS09715, I6G86_RS00795, LCGL_RS11070